A KEGG organism pathway
Organism: Vibrio cholerae O1 El Tor FJ147 (Prokaryotes > Bacteria > other Gammaproteobacteria > Vibrio) (part 2 of 2)
Genes are placed on KEGG's reference pathway by orthology. The organism may not use every step.

Further reactions:
  5,10-Methylenetetrahydrofolate <=> 5-Methyltetrahydrofolate. 5-Methyltetrahydrofolate + NAD+ <=> 5,10-Methylenetetrahydrofolate + NADH + H+ (R07168, EC 1.5.1.54). Catalysed by methylenetetrahydrofolate reductase (NADH): metF (IR04_18480).
  L-Lysine <=> Cadaverine. L-Lysine <=> Cadaverine + CO2 (R00462, EC 4.1.1.18). Catalysed by lysine decarboxylase: IR04_06305.
  (2R)-3-Sulfolactate <=> 3-Sulfopyruvate. (2R)-3-Sulfolactate + NAD+ <=> 3-Sulfopyruvate + NADH + H+ (R07136, EC 1.1.1.37). Catalysed by malate dehydrogenase: IR04_07130.
  5-Carboxymethyl-2-hydroxymuconate <=> 5-Carboxy-2-oxohept-3-enedioate (R04379, EC 5.3.3.10). Catalysed by 5-carboxymethyl-2-hydroxymuconate isomerase: IR04_18400.
  D-Fructose 6-phosphate <=> D-Fructose 1,6-bisphosphate. ATP + D-Fructose 6-phosphate <=> ADP + D-Fructose 1,6-bisphosphate (R00756, EC 2.7.1.11). Catalysed by 6-phosphofructokinase 1: IR04_18495.
  Oxaloacetate <=> Phosphoenolpyruvate. ATP + Oxaloacetate <=> ADP + Phosphoenolpyruvate + CO2 (R00341, EC 4.1.1.49). Catalysed by phosphoenolpyruvate carboxykinase (ATP): IR04_18735.
  (S)-Malate <=> Pyruvate + CO2. (S)-Malate + NADP+ <=> Pyruvate + CO2 + NADPH + H+ (R00216, EC 1.1.1.40). Catalysed by malate dehydrogenase (oxaloacetate-decarboxylating)(NADP+): IR04_18455.
  Nitrite <=> Nitrate. Nitrite + Acceptor + H2O <=> Nitrate + Reduced acceptor (R00798, EC 1.7.99.-). Catalysed by nitrate reductase (cytochrome): IR04_02895; nitrate reductase (cytochrome), electron transfer subunit: IR04_02900.
  Acetaldehyde <=> Acetate. Acetaldehyde + NADP+ + H2O <=> Acetate + NADPH + H+ (R00711, EC 1.2.1.-). Catalysed by aldehyde dehydrogenase: IR04_09475, IR04_14270.
  Glycolate <=> Glyoxylate. Glycolate + NAD+ <=> Glyoxylate + NADH + H+ (R00717, EC 1.1.1.29). Catalysed by glycerate dehydrogenase: IR04_17625.
  Fumarate + Acetoacetate <=> 4-Fumarylacetoacetate. Acetoacetate + Fumarate <=> 4-Fumarylacetoacetate + H2O (R01364, EC 3.7.1.2). Catalysed by fumarylacetoacetate (FAA) hydrolase: IR04_12015.
  (S)-Malate <=> Glyoxylate. (S)-Malate + CoA <=> Acetyl-CoA + H2O + Glyoxylate (R00472, EC 2.3.3.9). Catalysed by malate synthase: IR04_09080.
  Pyruvate <=> Phosphoenolpyruvate. ATP + Pyruvate <=> ADP + Phosphoenolpyruvate (R00200, EC 2.7.1.40). Catalysed by pyruvate kinase: IR04_03035, IR04_07445, IR04_15175.
  Phosphonoacetaldehyde <=> Acetaldehyde. Phosphonoacetaldehyde + H2O <=> Acetaldehyde + Orthophosphate (R00747, EC 3.11.1.1). Catalysed by phosphonoacetaldehyde hydrolase: IR04_02575.
  Pyruvate <=> Acetyl-CoA. Pyruvate + CoA + NAD+ <=> Acetyl-CoA + CO2 + NADH + H+ (R00209, EC 1.2.1.104). Catalysed by pyruvate dehydrogenase E1 component: aceE (IR04_17150); dihydrolipoyl dehydrogenase: IR04_17140, IR04_18270; pyruvate dehydrogenase E2 component (dihydrolipoyllysine-residue acetyltransferase): aceF (IR04_17145).
  Pyruvate <=> Acetyl-CoA. Acetyl-CoA + Formate <=> CoA + Pyruvate (R00212, EC 2.3.1.54). Catalysed by formate C-acetyltransferase: IR04_14495.
  Succinate semialdehyde <=> Succinate. Succinate semialdehyde + NAD+ + H2O <=> Succinate + NADH + H+ (R00713, EC 1.2.1.16). Catalysed by succinate-semialdehyde dehydrogenase / glutarate-semialdehyde dehydrogenase: gabD.
  Succinate semialdehyde <=> Succinate. Succinate semialdehyde + NADP+ + H2O <=> Succinate + NADPH + H+ (R00714, EC 1.2.1.16, 1.2.1.79). Catalysed by succinate-semialdehyde dehydrogenase / glutarate-semialdehyde dehydrogenase: gabD.
  L-Glutamate <=> L-Glutamine. 2 L-Glutamate + NADP+ <=> L-Glutamine + 2-Oxoglutarate + NADPH + H+ (R00114, EC 1.4.1.13). Catalysed by glutamate synthase (NADPH) large chain: IR04_16955, gltB; glutamate synthase (NADPH) small chain: gltD, IR04_16970.
  L-Glutamate <=> 2-Oxoglutarate. L-Glutamate + NAD+ + H2O <=> 2-Oxoglutarate + Ammonia + NADH + H+ (R00243, EC 1.4.1.2). Catalysed by glutamate dehydrogenase: IR04_12695.
  2-Oxoglutarate <=> Succinyl-CoA. 2-Oxoglutarate + CoA + NAD+ <=> Succinyl-CoA + CO2 + NADH + H+ (R08549, EC 1.2.1.105). Catalysed by 2-oxoglutarate dehydrogenase E1 component: IR04_15570; dihydrolipoyl dehydrogenase: IR04_17140, IR04_18270; 2-oxoglutarate dehydrogenase E2 component (dihydrolipoamide succinyltransferase): IR04_15565.
  L-Glutamate <=> L-Glutamyl-tRNA(Glu). tRNA(Glu) + L-Glutamate + ATP <=> L-Glutamyl-tRNA(Glu) + Diphosphate + AMP (R05578, EC 6.1.1.17). Catalysed by glutamyl-tRNA synthetase: IR04_16225.
  L-Glutamyl-tRNA(Glu) <=> (S)-4-Amino-5-oxopentanoate. L-Glutamyl-tRNA(Glu) + NADPH + H+ <=> (S)-4-Amino-5-oxopentanoate + tRNA(Glu) + NADP+ (R04109, EC 1.2.1.70). Catalysed by glutamyl-tRNA reductase: hemA (IR04_15985).
  (S)-4-Amino-5-oxopentanoate <=> 5-Aminolevulinate. 5-Aminolevulinate <=> (S)-4-Amino-5-oxopentanoate (R02272, EC 5.4.3.8). Catalysed by glutamate-1-semialdehyde 2,1-aminomutase: IR04_08070.
  5-Aminolevulinate <=> Porphobilinogen. 2 5-Aminolevulinate <=> Porphobilinogen + 2 H2O (R00036, EC 4.2.1.24). Catalysed by porphobilinogen synthase: IR04_05445.
  Porphobilinogen <=> Hydroxymethylbilane. 4 Porphobilinogen + H2O <=> Hydroxymethylbilane + 4 Ammonia (R00084, EC 2.5.1.61). Catalysed by hydroxymethylbilane synthase: hemC (IR04_05505).
  Hydroxymethylbilane <=> Uroporphyrinogen III. Hydroxymethylbilane <=> Uroporphyrinogen III + H2O (R03165, EC 4.2.1.75). Catalysed by uroporphyrinogen-III synthase: IR04_05500.
  Uroporphyrinogen III <=> Precorrin 2. 2 S-Adenosyl-L-methionine + Uroporphyrinogen III <=> 2 S-Adenosyl-L-homocysteine + Precorrin 2 (R03194, EC 2.1.1.107). Catalysed by uroporphyrin-III C-methyltransferase: IR04_17890; uroporphyrin-III C-methyltransferase: IR04_05495.
  Isocitrate <=> Glyoxylate. Isocitrate <=> Succinate + Glyoxylate (R00479, EC 4.1.3.1). Catalysed by isocitrate/methylisocitrate lyase: IR04_09085.
  3-Phospho-D-glycerate <=> 3-Phosphonooxypyruvate. 3-Phospho-D-glycerate + NAD+ <=> 3-Phosphonooxypyruvate + NADH + H+ (R01513, EC 1.1.1.95). Catalysed by D-3-phosphoglycerate dehydrogenase / 2-oxoglutarate reductase: IR04_02680, IR04_17485.
  Glycerone phosphate <=> Methylglyoxal. Glycerone phosphate <=> Methylglyoxal + Orthophosphate (R01016, EC 4.2.3.3). Catalysed by methylglyoxal synthase: IR04_03050.
  D-Ribose 5-phosphate <=> 5-Phospho-alpha-D-ribose 1-diphosphate. ATP + D-Ribose 5-phosphate <=> AMP + 5-Phospho-alpha-D-ribose 1-diphosphate (R01049, EC 2.7.6.1). Catalysed by ribose-phosphate pyrophosphokinase: IR04_16000.
  Glutaconyl-1-CoA <=> Crotonoyl-CoA. Glutaconyl-1-CoA <=> Crotonoyl-CoA + CO2 (R03028, EC 1.3.8.6, 7.2.4.5). Catalysed by carboxybiotin decarboxylase: IR04_07740, IR04_09350.
  L-Serine <=> O-Acetyl-L-serine. L-Serine + Acetyl-CoA <=> O-Acetyl-L-serine + CoA (R00586, EC 2.3.1.30). Catalysed by serine O-acetyltransferase: IR04_09955, IR04_09975, cysE (IR04_18315).
  Hydrogen sulfide + O-Acetyl-L-serine <=> Acetate + L-Cysteine. O-Acetyl-L-serine + Hydrogen sulfide <=> L-Cysteine + Acetate (R00897, EC 2.5.1.47). Catalysed by cysteine synthase: IR04_10180, IR04_10645.
  L-Serine <=> 5,10-Methylenetetrahydromethanopterin. L-Serine + 5,6,7,8-Tetrahydromethanopterin <=> 5,10-Methylenetetrahydromethanopterin + Glycine + H2O (R09099, EC 2.1.2.1). Catalysed by glycine hydroxymethyltransferase: glyA.
  2-Phospho-D-glycerate <=> 3-Phospho-D-glycerate (R01518, EC 5.4.2.12). Catalysed by 2,3-bisphosphoglycerate-independent phosphoglycerate mutase: IR04_06600.
  alpha-D-Glucose 6-phosphate <=> beta-D-Fructose 6-phosphate (R02740, EC 5.3.1.9). Catalysed by glucose-6-phosphate isomerase: pgi.
  Homogentisate <=> 4-Maleylacetoacetate. Homogentisate + Oxygen <=> 4-Maleylacetoacetate (R02519, EC 1.13.11.5). Catalysed by homogentisate 1,2-dioxygenase: IR04_12010.
  4-Maleylacetoacetate <=> 4-Fumarylacetoacetate (R03181, EC 5.2.1.2). Catalysed by maleylacetoacetate isomerase: IR04_12020.
  4-Hydroxybenzoate <=> Phenol. 4-Hydroxybenzoate <=> Phenol + CO2 (R01238, EC 4.1.1.61). Catalysed by flavin prenyltransferase: IR04_17800.
  Formate <=> CO2. Formate + NAD+ <=> H+ + CO2 + NADH (R00519, EC 1.17.1.9). Catalysed by formate dehydrogenase major subunit: IR04_12795; formate dehydrogenase iron-sulfur subunit: IR04_12790; formate dehydrogenase subunit gamma: IR04_12785.
  D-Gluconic acid <=> 6-Phospho-D-gluconate. ATP + D-Gluconic acid <=> ADP + 6-Phospho-D-gluconate (R01737, EC 2.7.1.12). Catalysed by gluconokinase: idnK (IR04_06340).
  L-Aspartate 4-semialdehyde <=> (2S,4S)-4-Hydroxy-2,3,4,5-tetrahydrodipicolinate. L-Aspartate 4-semialdehyde + Pyruvate <=> (2S,4S)-4-Hydroxy-2,3,4,5-tetrahydrodipicolinate + H2O (R10147, EC 4.3.3.7). Catalysed by 4-hydroxy-tetrahydrodipicolinate synthase: IR04_15890.
  3-Hydroxypimeloyl-CoA <=> 3-Oxopimeloyl-CoA. 3-Hydroxypimeloyl-CoA + NAD+ <=> 3-Oxopimeloyl-CoA + NADH + H+ (R05305, EC 1.1.1.35). Catalysed by 3-hydroxyacyl-CoA dehydrogenase / enoyl-CoA hydratase / 3-hydroxybutyryl-CoA epimerase: fadJ; 3-hydroxyacyl-CoA dehydrogenase / enoyl-CoA hydratase / 3-hydroxybutyryl-CoA epimerase / enoyl-CoA isomerase: fadB.
  3-Oxopimeloyl-CoA <=> Glutaryl-CoA. 3-Oxopimeloyl-CoA + CoA <=> Glutaryl-CoA + Acetyl-CoA (R05586, EC 2.3.1.16). Catalysed by acetyl-CoA acyltransferase: IR04_10570, fadA.
  Ammonia <=> L-Glutamine. ATP + L-Glutamate + Ammonia <=> ADP + Orthophosphate + L-Glutamine (R00253, EC 6.3.1.2). Catalysed by glutamine synthetase: glnA (IR04_18775).
  3'-Phosphoadenylyl sulfate <=> Adenylyl sulfate. 3'-Phosphoadenylyl sulfate + H2O <=> Adenylyl sulfate + Orthophosphate (R00508, EC 3.1.3.7). Catalysed by 3'(2'), 5'-bisphosphate nucleotidase: IR04_18660.
  O-Succinyl-L-homoserine + Hydrogen sulfide <=> L-Homocysteine + Succinate (R01288, EC 2.5.1.48). Catalysed by cystathionine gamma-synthase: IR04_18465.
  Thiosulfate <=> Sulfite. Thiosulfate + Cyanide ion <=> Sulfite + Thiocyanate (R01931, EC 2.8.1.1). Catalysed by thiosulfate/3-mercaptopyruvate sulfurtransferase: IR04_02635; thiosulfate sulfurtransferase: IR04_05435; thiosulfate sulfurtransferase: IR04_00435.
  UDP-glucose <=> UDP-glucuronate. UDP-glucose + H2O + 2 NAD+ <=> UDP-glucuronate + 2 NADH + 2 H+ (R00286, EC 1.1.1.22). Catalysed by UDPglucose 6-dehydrogenase: IR04_03390.
  O-Phospho-L-serine <=> L-Serine. O-Phospho-L-serine + H2O <=> L-Serine + Orthophosphate (R00582, EC 3.1.3.3). Catalysed by phosphoserine phosphatase: IR04_16830.
  (R)-Lactate <=> Pyruvate. (R)-Lactate + NAD+ <=> Pyruvate + NADH + H+ (R00704, EC 1.1.1.28). Catalysed by D-lactate dehydrogenase: IR04_00860.
  Ethanol <=> Acetaldehyde. Ethanol + NAD+ <=> Acetaldehyde + NADH + H+ (R00754, EC 1.1.1.1). Catalysed by acetaldehyde dehydrogenase / alcohol dehydrogenase: IR04_15305.
  D-Fructose 1-phosphate <=> Glycerone phosphate. D-Fructose 1-phosphate <=> Glycerone phosphate + D-Glyceraldehyde (R02568, EC 4.1.2.13). Catalysed by fructose-bisphosphate aldolase, class II: IR04_07415.
  alpha-D-Glucose <=> beta-D-Glucose (R01602, EC 5.1.3.3). Catalysed by aldose 1-epimerase: galM (IR04_13180).
  D-Glucose 1-phosphate <=> alpha-D-Glucose 6-phosphate (R00959, EC 5.4.2.2). Catalysed by phosphoglucomutase: IR04_15615.
  Butanal <=> Butanoyl-CoA. Butanal + CoA + NAD+ <=> Butanoyl-CoA + NADH + H+ (R01172, EC 1.2.1.10). Catalysed by acetaldehyde dehydrogenase / alcohol dehydrogenase: IR04_15305.
  Butanoyl-CoA <=> Crotonoyl-CoA. Butanoyl-CoA + NAD+ <=> Crotonoyl-CoA + NADH + H+ (R01171, EC 1.3.1.44). Catalysed by enoyl-[acyl-carrier protein] reductase / trans-2-enoyl-CoA reductase (NAD+): IR04_03410.
  Benzoyl phosphate <=> Benzoate. Benzoyl phosphate + H2O <=> Benzoate + Orthophosphate (R01421, EC 3.6.1.7). Catalysed by acylphosphatase: IR04_12050.
  L-Homoserine <=> O-Phospho-L-homoserine. ATP + L-Homoserine <=> ADP + O-Phospho-L-homoserine (R01771, EC 2.7.1.39). Catalysed by homoserine kinase: IR04_16910.
  O-Phospho-L-homoserine <=> L-Threonine. O-Phospho-L-homoserine + H2O <=> L-Threonine + Orthophosphate (R01466, EC 4.2.3.1). Catalysed by threonine synthase: IR04_16905.
  L-Threonine <=> Glycine. L-Threonine <=> Glycine + Acetaldehyde (R00751, EC 4.1.2.48). Catalysed by threonine aldolase: IR04_03325.
  L-Homoserine <=> L-Aspartate 4-semialdehyde. L-Homoserine + NAD+ <=> L-Aspartate 4-semialdehyde + NADH + H+ (R01773, EC 1.1.1.3). Catalysed by bifunctional aspartokinase / homoserine dehydrogenase 1: thrA; bifunctional aspartokinase / homoserine dehydrogenase 2: metL.
  L-Homoserine <=> L-Aspartate 4-semialdehyde. L-Homoserine + NADP+ <=> L-Aspartate 4-semialdehyde + NADPH + H+ (R01775, EC 1.1.1.3). Catalysed by bifunctional aspartokinase / homoserine dehydrogenase 1: thrA; bifunctional aspartokinase / homoserine dehydrogenase 2: metL.
  L-Homoserine <=> O-Succinyl-L-homoserine. Succinyl-CoA + L-Homoserine <=> CoA + O-Succinyl-L-homoserine (R01777, EC 2.3.1.46). Catalysed by homoserine O-succinyltransferase/O-acetyltransferase: IR04_13280.
  Trimethylamine N-oxide <=> Trimethylamine. Trimethylamine + 2 Ferricytochrome c + H2O <=> Trimethylamine N-oxide + 2 Ferrocytochrome c + 2 H+ (R02560, EC 1.7.2.3). Catalysed by trimethylamine-N-oxide reductase (cytochrome c): IR04_13675; trimethylamine-N-oxide reductase (cytochrome c): IR04_14900.
  N-Succinyl-LL-2,6-diaminoheptanedioate <=> LL-2,6-Diaminoheptanedioate. N-Succinyl-LL-2,6-diaminoheptanedioate + H2O <=> Succinate + LL-2,6-Diaminoheptanedioate (R02734, EC 3.5.1.18). Catalysed by succinyl-diaminopimelate desuccinylase: IR04_15870.
  LL-2,6-Diaminoheptanedioate <=> meso-2,6-Diaminoheptanedioate (R02735, EC 5.1.1.7). Catalysed by diaminopimelate epimerase: dapF (IR04_05535).
  meso-2,6-Diaminoheptanedioate <=> L-Lysine. meso-2,6-Diaminoheptanedioate <=> L-Lysine + CO2 (R00451, EC 4.1.1.20). Catalysed by diaminopimelate decarboxylase: IR04_05530.
  D-Fructose <=> D-Fructose 1-phosphate. Protein N(pi)-phospho-L-histidine + D-Fructose <=> Protein histidine + D-Fructose 1-phosphate (R03232, EC 2.7.1.202). Catalysed by fructose PTS system EIIA component: IR04_14275; fructose PTS system EIIB component: IR04_14290; fructose PTS system EIIBC or EIIC component: IR04_02140.
  7-Methyl-3-oxo-6-octenoyl-CoA <=> 5-Methylhex-4-enoyl-CoA + Acetyl-CoA. 7-Methyl-3-oxo-6-octenoyl-CoA + CoA <=> 5-Methylhex-4-enoyl-CoA + Acetyl-CoA (R08091, EC 2.3.1.16). Catalysed by acetyl-CoA acyltransferase: IR04_10570, fadA.
  (2E)-5-Methylhexa-2,4-dienoyl-CoA <=> 3-Hydroxy-5-methylhex-4-enoyl-CoA. (2E)-5-Methylhexa-2,4-dienoyl-CoA + H2O <=> 3-Hydroxy-5-methylhex-4-enoyl-CoA (R08093, EC 4.2.1.17). Catalysed by 3-hydroxyacyl-CoA dehydrogenase / enoyl-CoA hydratase / 3-hydroxybutyryl-CoA epimerase: fadJ; 3-hydroxyacyl-CoA dehydrogenase / enoyl-CoA hydratase / 3-hydroxybutyryl-CoA epimerase / enoyl-CoA isomerase: fadB.
  3-Hydroxy-5-methylhex-4-enoyl-CoA <=> 5-Methyl-3-oxo-4-hexenoyl-CoA. 3-Hydroxy-5-methylhex-4-enoyl-CoA + NAD+ <=> 5-Methyl-3-oxo-4-hexenoyl-CoA + NADH + H+ (R08094, EC 1.1.1.35). Catalysed by 3-hydroxyacyl-CoA dehydrogenase / enoyl-CoA hydratase / 3-hydroxybutyryl-CoA epimerase: fadJ; 3-hydroxyacyl-CoA dehydrogenase / enoyl-CoA hydratase / 3-hydroxybutyryl-CoA epimerase / enoyl-CoA isomerase: fadB.
  5-Methyl-3-oxo-4-hexenoyl-CoA <=> 3-Methylcrotonyl-CoA. 5-Methyl-3-oxo-4-hexenoyl-CoA + CoA <=> 3-Methylcrotonyl-CoA + Acetyl-CoA (R08095, EC 2.3.1.16). Catalysed by acetyl-CoA acyltransferase: IR04_10570, fadA.
  2-Aminoethylphosphonate <=> Phosphonoacetaldehyde. 2-Aminoethylphosphonate + Pyruvate <=> Phosphonoacetaldehyde + L-Alanine (R04152, EC 2.6.1.37). Catalysed by 2-aminoethylphosphonate-pyruvate transaminase: IR04_02565.
  O-Phospho-L-serine <=> 3-Phosphonooxypyruvate. O-Phospho-L-serine + 2-Oxoglutarate <=> 3-Phosphonooxypyruvate + L-Glutamate (R04173, EC 2.6.1.52). Catalysed by phosphoserine aminotransferase: IR04_11115.
  2,3,4,5-Tetrahydrodipicolinate <=> (2S,4S)-4-Hydroxy-2,3,4,5-tetrahydrodipicolinate. 2,3,4,5-Tetrahydrodipicolinate + NAD+ + H2O <=> (2S,4S)-4-Hydroxy-2,3,4,5-tetrahydrodipicolinate + NADH + H+ (R04198, EC 1.17.1.8). Catalysed by 4-hydroxy-tetrahydrodipicolinate reductase: IR04_17050.
  2,3,4,5-Tetrahydrodipicolinate <=> (2S,4S)-4-Hydroxy-2,3,4,5-tetrahydrodipicolinate. 2,3,4,5-Tetrahydrodipicolinate + NADP+ + H2O <=> (2S,4S)-4-Hydroxy-2,3,4,5-tetrahydrodipicolinate + NADPH + H+ (R04199, EC 1.17.1.8). Catalysed by 4-hydroxy-tetrahydrodipicolinate reductase: IR04_17050.
  2,3,4,5-Tetrahydrodipicolinate <=> N-Succinyl-2-L-amino-6-oxoheptanedioate. Succinyl-CoA + 2,3,4,5-Tetrahydrodipicolinate + H2O <=> CoA + N-Succinyl-2-L-amino-6-oxoheptanedioate (R04365, EC 2.3.1.117). Catalysed by 2,3,4,5-tetrahydropyridine-2,6-dicarboxylate N-succinyltransferase: IR04_16750.
  N-Succinyl-LL-2,6-diaminoheptanedioate <=> N-Succinyl-2-L-amino-6-oxoheptanedioate. N-Succinyl-LL-2,6-diaminoheptanedioate + 2-Oxoglutarate <=> N-Succinyl-2-L-amino-6-oxoheptanedioate + L-Glutamate (R04475, EC 2.6.1.17). Catalysed by acetylornithine/N-succinyldiaminopimelate aminotransferase: IR04_18170.
  trans-3-Chloro-2-propene-1-ol <=> trans-3-Chloroallyl aldehyde. trans-3-Chloro-2-propene-1-ol + NAD+ <=> trans-3-Chloroallyl aldehyde + NADH + H+ (R05233, EC 1.1.1.1). Catalysed by acetaldehyde dehydrogenase / alcohol dehydrogenase: IR04_15305.
  cis-3-Chloro-2-propene-1-ol <=> cis-3-Chloroallyl aldehyde. cis-3-Chloro-2-propene-1-ol + NAD+ <=> cis-3-Chloroallyl aldehyde + NADH + H+ (R05234, EC 1.1.1.1). Catalysed by acetaldehyde dehydrogenase / alcohol dehydrogenase: IR04_15305.
  Benzoylacetyl-CoA <=> Benzoyl-CoA. Benzoylacetyl-CoA + CoA <=> Benzoyl-CoA + Acetyl-CoA (R05506, EC 2.3.1.16). Catalysed by acetyl-CoA acyltransferase: IR04_10570, fadA.
  1-Hydroxymethylnaphthalene <=> 1-Naphthaldehyde. 1-Hydroxymethylnaphthalene + NAD+ <=> 1-Naphthaldehyde + NADH + H+ (R06917, EC 1.1.1.1). Catalysed by acetaldehyde dehydrogenase / alcohol dehydrogenase: IR04_15305.
  (2-Naphthyl)methanol <=> 2-Naphthaldehyde. (2-Naphthyl)methanol + NAD+ <=> 2-Naphthaldehyde + NADH + H+ (R06927, EC 1.1.1.1). Catalysed by acetaldehyde dehydrogenase / alcohol dehydrogenase: IR04_15305.
  Trinitrotoluene <=> 4-Hydroxylamino-2,6-dinitrotoluene. Trinitrotoluene + 2 NADPH + 2 H+ <=> 4-Hydroxylamino-2,6-dinitrotoluene + 2 NADP+ + H2O (R08014, EC 1.-.-.-). Catalysed by N-ethylmaleimide reductase: IR04_04375.
  Trinitrotoluene <=> 4-Hydroxylamino-2,6-dinitrotoluene. Trinitrotoluene + 2 NADH + 2 H+ <=> 4-Hydroxylamino-2,6-dinitrotoluene + 2 NAD+ + H2O (R08017, EC 1.-.-.-). Catalysed by N-ethylmaleimide reductase: IR04_04375.
  Trinitrotoluene <=> 2-Hydroxylamino-4,6-dinitrotoluene. Trinitrotoluene + 2 NADH + 2 H+ <=> 2-Hydroxylamino-4,6-dinitrotoluene + 2 NAD+ + H2O (R08042, EC 1.-.-.-). Catalysed by N-ethylmaleimide reductase: IR04_04375.
  (R)-Lactate <=> Methylglyoxal. (R)-Lactate <=> Methylglyoxal + H2O (R09796, EC 4.2.1.130). Catalysed by D-lactate dehydratase / protein deglycase: IR04_03875.
  Oxamate <=> Ammonia + Oxalate. Oxamate + H2O <=> Oxalate + Ammonia (R11617, EC 3.5.1.126). Catalysed by oxamate amidohydrolase: IR04_02345.
  3,24-Dioxocholest-4-en-26-oyl-CoA <=> 3-Oxochol-4-en-24-oyl-CoA. 3,24-Dioxocholest-4-en-26-oyl-CoA + CoA <=> 3-Oxochol-4-en-24-oyl-CoA + Propanoyl-CoA (R13467, EC 2.3.1.16). Catalysed by acetyl-CoA acyltransferase: IR04_10570, fadA.
  3,22-Dioxochol-4-en-24-oyl-CoA <=> 3-Oxopregnene-20-carboxyl-CoA. 3,22-Dioxochol-4-en-24-oyl-CoA + CoA <=> 3-Oxopregnene-20-carboxyl-CoA + Acetyl-CoA (R13471, EC 2.3.1.16). Catalysed by acetyl-CoA acyltransferase: IR04_10570, fadA.
  3-[(3aS,4S,5R,7aS)-5-Hydroxy-7a-methyl-1-oxooctahydro-1H-inden-4-yl]-3-oxopropanoyl-CoA <=> (3aS,4S,5R,7aS)-5-Hydroxy-7a-methyl-1-oxooctahydro-1H-indene-4-carboxyl-CoA + Acetyl-CoA. 3-[(3aS,4S,5R,7aS)-5-Hydroxy-7a-methyl-1-oxooctahydro-1H-inden-4-yl]-3-oxopropanoyl-CoA + CoA <=> (3aS,4S,5R,7aS)-5-Hydroxy-7a-methyl-1-oxooctahydro-1H-indene-4-carboxyl-CoA + Acetyl-CoA (R13479, EC 2.3.1.16). Catalysed by acetyl-CoA acyltransferase: IR04_10570, fadA.
  9-Carboxy-6-methyl-3,7-dioxononanoyl-CoA <=> 7-Carboxy-4-methyl-5-oxoheptanoyl-CoA. 9-Carboxy-6-methyl-3,7-dioxononanoyl-CoA + CoA <=> 7-Carboxy-4-methyl-5-oxoheptanoyl-CoA + Acetyl-CoA (R13483, EC 2.3.1.16). Catalysed by acetyl-CoA acyltransferase: IR04_10570, fadA.

Other genes on the map:
  IR04_13680: nitrate reductase [K03532]
  IR04_13815: molecular chaperone TorD [K03533]
  IR04_09160: 2Fe-2S ferredoxin [K04755]
  IR04_14905: cytochrome C [K07821]

Name of this pathway: Microbial metabolism in diverse environments - Vibrio cholerae O1 El Tor FJ147
KEGG pathway vcf01120

Modules complete in this genome:
  Ectoine biosynthesis, aspartate => ectoine (M00033)
  Pentose phosphate pathway (Pentose phosphate cycle) (M00004)
  Pentose phosphate pathway, oxidative phase, glucose-6P => ribulose-5P (M00006)
  Pentose phosphate pathway, non-oxidative phase, fructose-6P => ribose-5P (M00007)
  Entner-Doudoroff pathway, glucose-6P => glyceraldehyde-3P + pyruvate (M00008)
  Assimilatory sulfate reduction, sulfate => H2S (M00176)
  Ascorbate degradation, ascorbate => D-xylulose-5P (M00550)
  Phosphate acetyltransferase-acetate kinase pathway, acetyl-CoA => acetate (M00579)
  CAM (Crassulacean acid metabolism), dark (M00168)
  Methylcitrate cycle (M00982)

Related pathways:
  Glycolysis / Gluconeogenesis; Citrate cycle (TCA cycle); Pentose phosphate pathway; Fructose and mannose metabolism; Ascorbate and aldarate metabolism; Purine metabolism; Glycine, serine and threonine metabolism; Lysine biosynthesis; Lysine degradation; Tyrosine metabolism; Phenylalanine metabolism; Benzoate degradation; Phosphonate and phosphinate metabolism; Inositol phosphate metabolism; Pyruvate metabolism; Chloroalkane and chloroalkene degradation; Naphthalene degradation; Aminobenzoate degradation; Glyoxylate and dicarboxylate metabolism; Nitrotoluene degradation; Styrene degradation; Methane metabolism; Carbon fixation by Calvin cycle; Other carbon fixation pathways; Vitamin B6 metabolism; Nicotinate and nicotinamide metabolism; Pinene, camphor and geraniol degradation; Nitrogen metabolism; Sulfur metabolism; Caprolactam degradation
